Transport in Paenibacillus sanguinis 2301083 = DSM 16941
Subsystem of 1122925.3 (emmamglass/ProbioticsAndWomensHealth), a genome-scale metabolic model of Paenibacillus sanguinis 2301083 = DSM 16941. It holds 40 reactions.
The model file names no subsystems; reactions are grouped by the subsystem or pathway that their identifiers have in BiGG, VMH, KEGG or MetaCyc, so a group may be only a fragment of its pathway.

1. deoxycytidine transport via diffusion (extracellular to periplasm)
   Deoxycytidine [extracellular] <=> Deoxycytidine [cytosol]

2. Phosphate-Transporting Atpase, EC 3.6.3.27, 3.A.1.7.-, 7.3.2.1
   H2O [extracellular] + Phosphate [extracellular] + ATP [cytosol] => ADP [cytosol] + 2 Phosphate [cytosol] + H+ [cytosol]

3. ATP phosphohydrolase (polar-amino-acid-importing), EC 3.6.3.21
   H2O [extracellular] + ATP [cytosol] + L-Tyrosine [extracellular] => ADP [cytosol] + Phosphate [cytosol] + H+ [cytosol] + L-Tyrosine [cytosol]

4. Cotransport of L-phenylalanine and H+
   2 L-Phenylalanine [extracellular] + 2 H+ [extracellular] <=> 2 L-Phenylalanine [cytosol] + 2 H+ [cytosol]

5. TRANS-RXN-227.cm
   Citrulline [extracellular] <=> Citrulline [cytosol]

6. Light_rxn_2
   3 ADP [cytosol] + 3 Phosphate [extracellular] + 14 H+ [extracellular] <=> 3 H2O [cytosol] + 3 ATP [cytosol] + 11 H+ [cytosol]

7. -
   L-Glutamate [extracellular] + L-Proline [extracellular] <=> L-Glutamate [cytosol] + L-Proline [cytosol]

8. Riboflavin permease
   Riboflavin [extracellular] <=> Riboflavin [cytosol]

9. Abc-Type Manganese Permease Complex, EC 3.6.3.35, 3.A.1.15.-, 7.2.2.c
   Mn2+ [extracellular] + H2O [extracellular] + ATP [cytosol] <=> Mn2+ [cytosol] + ADP [cytosol] + Phosphate [cytosol] + H+ [cytosol]

10. Cotransport of L-leucine and H+
   2 H+ [extracellular] + 2 L-Leucine [extracellular] <=> 2 H+ [cytosol] + 2 L-Leucine [cytosol]

11. Nicotinamide Transport
   Nicotinamide [extracellular] <=> Nicotinamide [cytosol]

12. Rxnbwi-115367.Ce
   Co2+ [extracellular] + H2O [extracellular] + ATP [cytosol] <=> ADP [cytosol] + Phosphate [cytosol] + H+ [cytosol] + Co2+ [cytosol]

13. TRANS-RXN0-205.cp
   Pyridoxol [extracellular] <=> Pyridoxol [cytosol]

14. Monosaccharide-Transporting Atpase, EC 3.6.3.17
   Thyminose [extracellular] + H2O [extracellular] + ATP [cytosol] => ADP [cytosol] + Phosphate [cytosol] + H+ [cytosol] + Thyminose [cytosol]

15. adenosine transport via diffusion (extracellular to periplasm)
   Adenosine [extracellular] <=> Adenosine [cytosol]

16. Biotin ABC transporter
   BIOT [extracellular] + H2O [extracellular] + ATP [cytosol] => ADP [cytosol] + Phosphate [cytosol] + H+ [cytosol] + BIOT [cytosol]

17. Nonpolar-Amino-Acid-Transporting Atpase, EC 3.6.3.22
   H2O [extracellular] + ATP [cytosol] + L-Tryptophan [extracellular] => ADP [cytosol] + Phosphate [cytosol] + L-Tryptophan [cytosol] + H+ [cytosol]

18. Cotransport of L-methionine and H+
   2 L-Methionine [extracellular] + 2 H+ [extracellular] <=> 2 L-Methionine [cytosol] + 2 H+ [cytosol]

19. Cotransport of L-histidine and H+
   2 H+ [extracellular] + 2 L-Histidine [extracellular] <=> 2 H+ [cytosol] + 2 L-Histidine [cytosol]

20. Nonpolar-Amino-Acid-Transporting Atpase, EC 3.6.3.22
   L-Valine [extracellular] + H2O [extracellular] + ATP [cytosol] => ADP [cytosol] + Phosphate [cytosol] + H+ [cytosol] + L-Valine [cytosol]

21. Chloride/Proton Antiport
   2 Cl- [extracellular] + H+ [extracellular] <=> H+ [cytosol] + 2 Cl- [cytosol]

22. calcium efflux  via ABC system, EC 3.6.3.-, 3.6.3.8, 7.2.2.h
   H2O [extracellular] + ATP [cytosol] + Ca2+ [extracellular] <=> ADP [cytosol] + Phosphate [cytosol] + Ca2+ [cytosol] + H+ [cytosol]

23. Trithionate Reductase
   Ubiquinol-8 [extracellular] + Trithionate [extracellular] <=> Sulfite [cytosol] + H2S2O3 [cytosol] + Ubiquinone-8 [cytosol]

24. Mg2+-Importing Atpase, EC 3.6.3.2, 7.2.2.m
   Mg [extracellular] + H2O [extracellular] + ATP [cytosol] => ADP [cytosol] + Phosphate [cytosol] + H+ [cytosol] + Mg [cytosol]

25. K(+)-Importing Atpase, EC 3.6.3.10, 3.6.3.12, 7.2.2.d
   H2O [extracellular] + ATP [cytosol] + K+ [extracellular] <=> ADP [cytosol] + Phosphate [cytosol] + H+ [cytosol] + K+ [cytosol]

26. Light_rxn_1
   2 NADPH [cytosol] + O2 [cytosol] + 14 H+ [cytosol] => 2 H2O [extracellular] + 2 NADP [cytosol] + 12 H+ [extracellular]

27. Thiamine Transport Via Abc System, EC 7.6.2.p
   Thiamin [extracellular] + H2O [extracellular] + ATP [cytosol] => ADP [cytosol] + Phosphate [cytosol] + H+ [cytosol] + Thiamin [cytosol]

28. Nitrite reductase (Ubiquinol-8)
   H+ [extracellular] + Nitrite [extracellular] + 3 Ubiquinol-8 [extracellular] => 2 H2O [cytosol] + NH3 [cytosol] + 3 Ubiquinone-8 [cytosol]

29. Folate Transport (Plasma Membrane)
   Folate [extracellular] <=> Folate [cytosol]

30. Trans-Rxnbwi-115637.Ce.Maizeexp.Thr_Thr
   H+ [extracellular] + L-Threonine [extracellular] <=> H+ [cytosol] + L-Threonine [cytosol]

31. Atp Phosphohydrolase (Polar-Amino-Acid-Importing), EC 3.6.3.21
   L-Lysine [extracellular] + H2O [extracellular] + ATP [cytosol] => ADP [cytosol] + Phosphate [cytosol] + L-Lysine [cytosol] + H+ [cytosol]

32. Cotransport of L-glycine and H+
   2 Glycine [extracellular] + 2 H+ [extracellular] <=> 2 Glycine [cytosol] + 2 H+ [cytosol]

33. glucose transport via diffusion (extracellular to periplasm)
   D-Glucose [extracellular] <=> D-Glucose [cytosol]

34. Cotransport of L-serine and H+
   2 L-Serine [extracellular] + 2 H+ [extracellular] <=> 2 L-Serine [cytosol] + 2 H+ [cytosol]

35. L-Isoleucine Transport In Via Sodium Symport
   L-Isoleucine [extracellular] + Na+ [extracellular] <=> L-Isoleucine [cytosol] + Na+ [cytosol]

36. Cotransport of L-alanine and H+
   2 L-Alanine [extracellular] + 2 H+ [extracellular] <=> 2 L-Alanine [cytosol] + 2 H+ [cytosol]

37. Aspartate transport via proton symport (2 H) (periplasm)
   L-Aspartate [extracellular] + 2 H+ [extracellular] <=> L-Aspartate [cytosol] + 2 H+ [cytosol]

38. sodium independent glutamine/arginine exchange
   L-Arginine [extracellular] + L-Glutamine [extracellular] <=> L-Arginine [cytosol] + L-Glutamine [cytosol]

39. Trans-Rxnbwi-115362.Ce.Maizeexp.Asn_Asn
   L-Asparagine [extracellular] <=> L-Asparagine [cytosol]

40. Cotransport of L-cysteine and H+
   2 H+ [extracellular] + 2 L-Cysteine [extracellular] <=> 2 H+ [cytosol] + 2 L-Cysteine [cytosol]